One subsystem of AGORA2 Escherichia coli XH140A, a genome-scale metabolic model of Escherichia coli XH140A, version 2.01: 18 reactions and 17 genes.

1. D-Fructose 1-Phosphate D-Glyceraldehyde-3-Phosphate-Lyase, EC 4.1.2.13
   D-Fructose 1-phosphate <-> Dihydroxyacetone phosphate + D-Glyceraldehyde  (cytosol)
   Genes: IAE_RS10015 or IAE_RS24330

2. L-fuculose 1-phosphate aldolase, EC 4.1.2.17
   L-Fuculose 1-phosphate <-> Dihydroxyacetone phosphate + (S)-lactaldehyde  (cytosol)
   Genes: IAE_RS10375

3. Rhamnulose-1-phosphate aldolase, EC 4.1.2.19
   L-Rhamnulose 1-phosphate <-> Dihydroxyacetone phosphate + (S)-lactaldehyde  (cytosol)
   Genes: IAE_RS12655

4. L-fucose isomerase, EC 5.3.1.25
   L-fucose <-> L-fuculose  (cytosol)
   Genes: IAE_RS10365

5. L-fuculokinase, EC 2.7.1.51
   ATP + L-fuculose -> ADP + L-Fuculose 1-phosphate + H+  (cytosol)
   Genes: IAE_RS10360

6. Hexokinase (D-Mannose:ATP), EC 2.7.1.1, 2.7.1.7
   ATP + D-Mannose -> ADP + H+ + D-Mannose 6-phosphate  (cytosol)

7. Mannose-6-Phosphate Isomerase, EC 5.3.1.8
   D-Mannose 6-phosphate <-> D-Fructose 6-phosphate  (cytosol)
   Genes: IAE_RS07425 or IAE_RS08090

8. mannitol-1-phosphate 5-dehydrogenase, EC 1.1.1.17
   D-Mannitol 1-phosphate + NAD+ <-> D-Fructose 6-phosphate + H+ + NADH  (cytosol)
   Genes: IAE_RS09675

9. sorbitol-6-phosphate dehydrogenase, EC 1.1.1.140
   NAD+ + D-Sorbitol 6-phosphate <-> D-Fructose 6-phosphate + H+ + NADH  (cytosol)
   Genes: IAE_RS16870

10. Phosphomannomutase, EC 5.4.2.8
   D-Mannose 1-phosphate <-> D-Mannose 6-phosphate  (cytosol)
   Genes: IAE_RS07430

11. Mannose-1-Phosphate Guanylyltransferase (GDP), EC 2.7.7.22
   GDP + H+ + D-Mannose 1-phosphate -> GDP-alpha-D-mannose(2-) + phosphate  (cytosol)
   Genes: IAE_RS07425

12. GDP-D-Mannose Dehydratase, EC 4.2.1.47
   GDP-alpha-D-mannose(2-) -> GDP-4-dehydro-6-deoxy-alpha-D-mannose(2-) + H2O  (cytosol)
   Genes: IAE_RS07405

13. GDP-L-Fucose Synthase, EC 1.1.1.271
   GDP-4-dehydro-6-deoxy-alpha-D-mannose(2-) + H+ + NADPH -> GDP-L-fucose(2-) + NADP+  (cytosol)
   Genes: IAE_RS07410

14. Alpha-galactosidase (EC 3.2.1.22)
   H2O + mannotriose (beta-1,4) <-> D-Galactose + Melibiose  (cytosol)
   Genes: IAE_RS01145

15. L-rhamnose isomerase, EC 5.3.1.14
   L-Rhamnose <-> L-Rhamnulose  (cytosol)
   Genes: IAE_RS12660

16. rhamnulokinase, EC 2.7.1.5
   ATP + L-Rhamnulose -> ADP + H+ + L-Rhamnulose 1-phosphate  (cytosol)
   Genes: IAE_RS12665

17. xylose isomerase, EC 5.3.1.5
   D-glucose <-> D-Fructose  (cytosol)
   Genes: IAE_RS08320

18. Hexokinase (D-Fructose:ATP), EC 2.7.1.1, 2.7.1.4
   ATP + D-Fructose -> ADP + D-Fructose 6-phosphate + H+  (cytosol)

Subsystem: Fructose and mannose metabolism